Organism: Homo sapiens
Category: Metabolic

Summary:
A triglyceride (TG, triacylglycerol, TAG, or triacylglyceride) is an ester derived from glycerol and three fatty acids. Triglycerides are the main constituents of body fat in humans and other animals, as well as vegetable fat. They are also present in the blood to enable the bidirectional transference of adipose fat and blood glucose from the liver, and are a major component of human skin oils. (Wikipedia) De novo biosynthesis of triglycerides is also known as the phosphatidic acid pathway, and it is mainly associated with the liver and adipose tissue. All membrane-localized enzymes are coloured dark green in the image. First, dihydroxyacetone phosphate (or glycerone phosphate) from glycolysis is used by the cytosolic enzyme glycerol-3-phosphate dehydrogenase [NAD(+)] to synthesize sn-glycerol 3-phosphate. Second, the mitochondrial outer membrane enzyme glycerol-3-phosphate acyltransferase esterifies an acyl-group to the sn-1 position of sn-glycerol 3-phosphate to form 1-acyl-sn-glycerol 3-phosphate (lysophosphatidic acid or LPA). The next three steps are localized to the endoplasmic reticulum membrane. The enzyme 1-acyl-sn-glycerol-3-phosphate acyltransferase converts LPA into phosphatidic acid (1,2-diacyl-sn-glycerol 3-phosphate) by esterifying an acyl-group to the sn-2 position of the glycerol backbone. Next, magnesium-dependent phosphatidate phosphatase catalyzes the conversion of phosphatidic acid into diacylglycerol. Last, the enzyme diacylglycerol O-acyltransferase synthesizes triacylglycerol from diacylglycerol and a fatty acyl-CoA.

Steps:
1. NADH + Dihydroxyacetone phosphate + Hydrogen Ion => NAD + Glycerol 3-phosphate; catalyst: Glycerol-3-phosphate dehydrogenase [NAD(+)], cytoplasmic (GPD1)
2. Isotetracosanoyl-CoA + Glycerol 3-phosphate => Coenzyme A + LPA(i-24:0/0:0); catalyst: Glycerol-3-phosphate acyltransferase 1, mitochondrial (GPAM)
3. LPA(i-24:0/0:0) + Docosanoyl-CoA => Coenzyme A + PA(i-24:0/22:0); catalyst: 1-acyl-sn-glycerol-3-phosphate acyltransferase alpha (AGPAT1)
4. Water + PA(i-24:0/22:0) => DG(i-24:0/22:0/0:0) + Phosphate; catalyst: Phosphatidate phosphatase LPIN1 (LPIN1)
5. Anteisoheneicosanoyl-CoA + DG(i-24:0/22:0/0:0) => Coenzyme A + TG(i-24:0/22:0/a-21:0); catalyst: Diacylglycerol O-acyltransferase 1 (DGAT1)

Linked pathways:
Glycolysis via Dihydroxyacetone phosphate

Proteins:
Glycerol-3-phosphate acyltransferase 1, mitochondrial (GPAM, Q9HCL2); Glycerol-3-phosphate dehydrogenase [NAD(+)], cytoplasmic (GPD1, P21695); 1-acyl-sn-glycerol-3-phosphate acyltransferase alpha (AGPAT1, Q99943); Diacylglycerol O-acyltransferase 1 (DGAT1, O75907); Phosphatidate phosphatase LPIN1 (LPIN1, Q14693)

Metabolites:
Anteisoheneicosanoyl-CoA; Coenzyme A; DG(i-24:0/22:0/0:0); Dihydroxyacetone phosphate; Docosanoyl-CoA; Glycerol 3-phosphate; Hydrogen Ion; Isotetracosanoyl-CoA; LPA(i-24:0/0:0); NAD; NADH; PA(i-24:0/22:0); Phosphate; TG(i-24:0/22:0/a-21:0); Water

References:
PMID 18238778, PMID 21873652, PMID 16214399, PMID 8944226, PMID 24549054, PMID 7772607, PMID 14702039, PMID 17974005

Pathway: De Novo Triacylglycerol Biosynthesis TG(i-24:0/22:0/a-21:0) (SMP0042785, PW043689)